One subsystem of EMBL GEMs Bacteroides cellulosilyticus WH2, a genome-scale metabolic model of Bacteroides cellulosilyticus WH2: 4 reactions and 2 genes.
The model file names no subsystems; reactions are grouped by the subsystem or pathway that their identifiers have in BiGG, VMH, KEGG or MetaCyc, so a group may be only a fragment of its pathway.

1. Galactose 1 phosphate uridylyltransferase, EC 2.7.7.64
   Alpha-D-Galactose 1-phosphate + H+ + UTP <=> Diphosphate + UDPgalactose  (cytosol)

2. Raffinose galactohydrolase, EC 3.2.1.22
   H2O + Raffinose => D-Galactose + Sucrose  (cytosol)
   Genes: WP_029426696.1

3. Beta-glucuronidase (tryptophanyl)
   H2O + Tryptophanyl-beta-D-glucuronide => D-Glucuronate + H+ + L-Tryptophan  (cytosol)
   Genes: WP_029426193.1

4. Glucuronosyltransferase (tryptophanyl)
   L-Tryptophan + UDP-D-glucuronate <=> UDP + Tryptophanyl-beta-D-glucuronide  (cytosol)

Subsystem: Galactose metabolism